One subsystem of AGORA2 Acinetobacter baumannii 48055, a genome-scale metabolic model of Acinetobacter baumannii 48055, version 2.01: 7 reactions and 12 genes.

1. (5-Glutamyl)-peptide:amino-acid 5-glutamyltransferase, EC 2.3.2.2
   L-3-Cyanoalanine + L-glutamate + proton <=> gamma-Glutamyl-beta-cyanoalanine + Water  (cytosol)
   Genes: H670_RS0101170

2. (5-Glutamyl)-peptide:amino-acid 5-glutamyltransferase, EC 2.3.2.2
   L-3-Cyanoalanine + L-glutamate + 2 proton => gamma-Glutamyl-3-aminopropiononitrile + Carbon dioxide + Water  (cytosol)
   Genes: H670_RS0101170

3. Alanyl Aminopeptidase (Cys-Gly), EC 3.4.11.1, 3.4.11.2, 3.4.11.23, 3.4.13.-, 3.4.13.18
   L-cysteinylglycine + Water => L-cysteine + Glycine  (cytosol)
   Genes: (H670_RS0108285 or H670_RS0103480) or H670_RS0115680 or (H670_RS0104080 or H670_RS0115480 or H670_RS0117220) or H670_RS0103205

4. Gamma-Glutamylcysteine Synthetase, EC 6.3.2.2
   ATP + L-cysteine + L-glutamate => ADP + gamma-L-Glutamyl-L-cysteine + proton + hydrogenphosphate  (cytosol)
   Genes: H670_RS0105955

5. Glutathione Synthetase, EC 6.3.2.3
   ATP + gamma-L-Glutamyl-L-cysteine + Glycine => ADP + Reduced glutathione + proton + hydrogenphosphate  (cytosol)
   Genes: H670_RS0106110

6. Glutathione Peroxidase, EC 1.11.1.9
   2 Reduced glutathione + Hydrogen peroxide => Oxidized glutathione + 2 Water  (cytosol)
   Genes: H670_RS0109665 or H670_RS0114115

7. Gamma-glutamyltransferase, EC 2.3.2.2
   L-cysteinylglycine + L-glutamate => Reduced glutathione + Water  (cytosol)
   Genes: H670_RS0101170

Subsystem: Glutathione metabolism